Cardiolipin Biosynthesis CL(i-14:0/15:0/16:0/i-24:0) (SMP0232991)

Organism: Homo sapiens
Category: Metabolite Pathway / Metabolic

Summary
Cardiolipin (CL) is an important component of the inner mitochondrial membrane where it constitutes about 20% of the total lipid composition. It is essential for the optimal function of numerous enzymes that are involved in mitochondrial energy metabolism (Wikipedia). Cardiolipin biosynthesis occurs mainly in the mitochondria, but there also exists an alternative synthesis route for CDP-diacylglycerol that takes place in the endoplasmic reticulum. This second route may supplement this pathway. All membrane-localized enzymes are coloured dark green in the image. First, dihydroxyacetone phosphate (or glycerone phosphate) from glycolysis is used by the cytosolic enzyme glycerol-3-phosphate dehydrogenase [NAD(+)] to synthesize sn-glycerol 3-phosphate. Second, the mitochondrial outer membrane enzyme glycerol-3-phosphate acyltransferase esterifies an acyl-group to the sn-1 position of sn-glycerol 3-phosphate to form 1-acyl-sn-glycerol 3-phosphate (lysophosphatidic acid or LPA). Third, the enzyme 1-acyl-sn-glycerol-3-phosphate acyltransferase converts LPA into phosphatidic acid (PA or 1,2-diacyl-sn-glycerol 3-phosphate) by esterifying an acyl-group to the sn-2 position of the glycerol backbone. PA is then transferred to the inner mitochondrial membrane to continue cardiolipin synthesis. Fourth, magnesium-dependent phosphatidate cytidylyltransferase catalyzes the conversion of PA into CDP-diacylglycerol. Fifth, CDP-diacylglycerol--glycerol-3-phosphate 3-phosphatidyltransferase synthesizes phosphatidylglycerophosphate (PGP). Sixth, phosphatidylglycerophosphatase and protein-tyrosine phosphatase dephosphorylates PGP to form phosphatidylglycerol (PG). Last, cardiolipin synthase catalyzes the synthesis of cardiolipin by transferring a phosphatidyl group from a second CDP-diacylglycerol to PG. It requires a divalent metal cation cofactor.

Reactions among these elements
1. Dihydroxyacetone phosphate + NADH => Glycerol 3-phosphate + NAD; catalyst: Glycerol-3-phosphate dehydrogenase [NAD(+)], cytoplasmic (GPD1)
2. Isotetradecanoyl-CoA + Glycerol 3-phosphate => Coenzyme A + LysoPA(i-14:0/0:0); catalyst: Glycerol-3-phosphate acyltransferase (GPAM)

Proteins
Glycerol-3-phosphate dehydrogenase [NAD(+)], cytoplasmic (GPD1, P21695); 1-Acyl-sn-glycerol-3-phosphate acyltransferase epsilon (AGPAT5, Q9NUQ2); Phosphatidate cytidylyltransferase 2 (CDS2, O95674); CDP-diacylglycerol--glycerol-3-phosphate 3-phosphatidyltransferase, mitochondrial (PGS1, Q32NB8); Phosphatidylglycerophosphatase and protein-tyrosine phosphatase 1 (PTPMT1, Q8WUK0); Cardiolipin synthase (CRLS1, Q9UJA2); Glycerol-3-phosphate acyltransferase

Genes in the diagram
GPAM

Metabolites
Coenzyme A; Cytidine monophosphate; Cytidine triphosphate; Dihydroxyacetone phosphate; Glycerol 3-phosphate; Hydrogen Ion; Isotetradecanoyl-CoA; LysoPA(i-14:0/0:0); NAD; NADH; Pentadecanoyl-CoA; PG(16:0/16:0); Phosphate; Pyrophosphate; Water

References
PMID 16678169, PMID 21173190, PMID 22409430, PMID 18238778, PMID 24549054, PMID 7772607, PMID 14702039, PMID 17974005